irreversible_cochliobolus_maize_leaf_community (niazchebuet/mazie_CH): Reactions with no subsystem (part 21 of 174)
Organism: an organism or community that the file does not name
3767 reactions and 3447 genes.

747. (rev) (MR00803[d]_REV)
   Cis-Delta5-3-Oxo-Lignoceroyl-Acps + CO2 + Holo-Acp-Synthases -> Cis-Delta3-Behenoyl-Acps + Malonyl-[Acyl-Carrier Protein]  (d)
   Genes: GRMZM2G003190 or GRMZM2G012863 or GRMZM2G003190 or GRMZM2G168956 or GRMZM2G003190 or fae2 or GRMZM2G003190 or GRMZM2G111677 or GRMZM2G003190 or GRMZM5G854500 or GRMZM2G003190 or GRMZM2G151476 or GRMZM2G003190 or GRMZM2G152105 or GRMZM2G003190 or GRMZM2G104626 or GRMZM2G003190 or AC233893.1_FGP003 or GRMZM2G003190 or GRMZM2G036411 or GRMZM2G003190 or GRMZM2G060481 or GRMZM2G003190 or GRMZM2G393897 or GRMZM2G003190 or GRMZM2G108894 or GRMZM2G003190 or GRMZM2G072205 or GRMZM2G003190 or GRMZM2G135498 or GRMZM2G003190 or GRMZM2G168304 or GRMZM2G003190 or GRMZM2G160417 or GRMZM2G003190 or GRMZM2G156620 or GRMZM2G003190 or GRMZM2G477683 or GRMZM2G003190 or GRMZM2G007757 or GRMZM2G003190 or GRMZM2G569948 or GRMZM2G003190 or GRMZM5G894016 or GRMZM2G003190 or GRMZM2G003501 or GRMZM2G003190 or GRMZM2G062718 or GRMZM2G003190 or GRMZM2G409312 or GRMZM2G003190 or GRMZM2G022563 or GRMZM2G003190 or GRMZM2G124335 or GRMZM2G003190 or GRMZM2G445602 or GRMZM2G003190 or GRMZM2G164974 or GRMZM2G003190 or GRMZM2G149636 or GRMZM2G003190 or GRMZM2G003138 or GRMZM2G003190 or GRMZM2G063024 or GRMZM2G003190 or GRMZM2G380650 or GRMZM2G003190 or GRMZM2G167438 or GRMZM2G012863 or GRMZM2G168956 or GRMZM2G012863 or fae2 or GRMZM2G012863 or GRMZM2G111677 or GRMZM2G012863 or GRMZM5G854500 or GRMZM2G012863 or GRMZM2G151476 or GRMZM2G012863 or GRMZM2G152105 or GRMZM2G012863 or GRMZM2G104626 or GRMZM2G012863 or AC233893.1_FGP003 or GRMZM2G012863 or GRMZM2G036411 or GRMZM2G012863 or GRMZM2G060481 or GRMZM2G012863 or GRMZM2G393897 or GRMZM2G012863 or GRMZM2G108894 or GRMZM2G012863 or GRMZM2G072205 or GRMZM2G012863 or GRMZM2G135498 or GRMZM2G012863 or GRMZM2G168304 or GRMZM2G012863 or GRMZM2G160417 or GRMZM2G012863 or GRMZM2G156620 or GRMZM2G012863 or GRMZM2G477683 or GRMZM2G012863 or GRMZM2G007757 or GRMZM2G012863 or GRMZM2G569948 or GRMZM2G012863 or GRMZM5G894016 or GRMZM2G012863 or GRMZM2G003501 or GRMZM2G012863 or GRMZM2G062718 or GRMZM2G012863 or GRMZM2G409312 or GRMZM2G012863 or GRMZM2G022563 or GRMZM2G012863 or GRMZM2G124335 or GRMZM2G012863 or GRMZM2G445602 or GRMZM2G012863 or GRMZM2G164974 or GRMZM2G012863 or GRMZM2G149636 or GRMZM2G012863 or GRMZM2G003138 or GRMZM2G012863 or GRMZM2G063024 or GRMZM2G012863 or GRMZM2G380650 or GRMZM2G012863 or GRMZM2G167438 or GRMZM2G168956 or fae2 or GRMZM2G168956 or GRMZM2G111677 or GRMZM2G168956 or GRMZM5G854500 or GRMZM2G168956 or GRMZM2G151476 or GRMZM2G168956 or GRMZM2G152105 or GRMZM2G168956 or GRMZM2G104626 or GRMZM2G168956 or AC233893.1_FGP003 or GRMZM2G168956 or GRMZM2G036411 or GRMZM2G168956 or GRMZM2G060481 or GRMZM2G168956 or GRMZM2G393897 or GRMZM2G168956 or GRMZM2G108894 or GRMZM2G168956 or GRMZM2G072205 or GRMZM2G168956 or GRMZM2G135498 or GRMZM2G168956 or GRMZM2G168304 or GRMZM2G168956 or GRMZM2G160417 or GRMZM2G168956 or GRMZM2G156620 or GRMZM2G168956 or GRMZM2G477683 or GRMZM2G168956 or GRMZM2G007757 or GRMZM2G168956 or GRMZM2G569948 or GRMZM2G168956 or GRMZM5G894016 or GRMZM2G168956 or GRMZM2G003501 or GRMZM2G168956 or GRMZM2G062718 or GRMZM2G168956 or GRMZM2G409312 or GRMZM2G168956 or GRMZM2G022563 or GRMZM2G168956 or GRMZM2G124335 or GRMZM2G168956 or GRMZM2G445602 or GRMZM2G168956 or GRMZM2G164974 or GRMZM2G168956 or GRMZM2G149636 or GRMZM2G168956 or GRMZM2G003138 or GRMZM2G168956 or GRMZM2G063024 or GRMZM2G168956 or GRMZM2G380650 or GRMZM2G168956 or GRMZM2G167438 or fae2 or GRMZM2G111677 or fae2 or GRMZM5G854500 or fae2 or GRMZM2G151476 or fae2 or GRMZM2G152105 or fae2 or GRMZM2G104626 or fae2 or AC233893.1_FGP003 or fae2 or GRMZM2G036411 or fae2 or GRMZM2G060481 or fae2 or GRMZM2G393897 or fae2 or GRMZM2G108894 or fae2 or GRMZM2G072205 or fae2 or GRMZM2G135498 or fae2 or GRMZM2G168304 or fae2 or GRMZM2G160417 or fae2 or GRMZM2G156620 or fae2 or GRMZM2G477683 or fae2 or GRMZM2G007757 or fae2 or GRMZM2G569948 or fae2 or GRMZM5G894016 or fae2 or GRMZM2G003501 or fae2 or GRMZM2G062718 or fae2 or GRMZM2G409312 or fae2 or GRMZM2G022563 or fae2 or GRMZM2G124335 or fae2 or GRMZM2G445602 or fae2 or GRMZM2G164974 or fae2 or GRMZM2G149636 or fae2 or GRMZM2G003138 or fae2 or GRMZM2G063024 or fae2 or GRMZM2G380650 or fae2 or GRMZM2G167438 or GRMZM2G111677 or GRMZM5G854500 or GRMZM2G111677 or GRMZM2G151476 or GRMZM2G111677 or GRMZM2G152105 or GRMZM2G111677 or GRMZM2G104626 or GRMZM2G111677 or AC233893.1_FGP003 or GRMZM2G111677 or GRMZM2G036411 or GRMZM2G111677 or GRMZM2G060481 or GRMZM2G111677 or GRMZM2G393897 or GRMZM2G111677 or GRMZM2G108894 or GRMZM2G111677 or GRMZM2G072205 or GRMZM2G111677 or GRMZM2G135498 or GRMZM2G111677 or GRMZM2G168304 or GRMZM2G111677 or GRMZM2G160417 or GRMZM2G111677 or GRMZM2G156620 or GRMZM2G111677 or GRMZM2G477683 or GRMZM2G111677 or GRMZM2G007757 or GRMZM2G111677 or GRMZM2G569948 or GRMZM2G111677 or GRMZM5G894016 or GRMZM2G111677 or GRMZM2G003501 or GRMZM2G111677 or GRMZM2G062718 or GRMZM2G111677 or GRMZM2G409312 or GRMZM2G111677 or GRMZM2G022563 or GRMZM2G111677 or GRMZM2G124335 or GRMZM2G111677 or GRMZM2G445602 or GRMZM2G111677 or GRMZM2G164974 or GRMZM2G111677 or GRMZM2G149636 or GRMZM2G111677 or GRMZM2G003138 or GRMZM2G111677 or GRMZM2G063024 or GRMZM2G111677 or GRMZM2G380650 or GRMZM2G111677 or GRMZM2G167438 or GRMZM5G854500 or GRMZM2G151476 or GRMZM5G854500 or GRMZM2G152105 or GRMZM5G854500 or GRMZM2G104626 or GRMZM5G854500 or AC233893.1_FGP003 or GRMZM5G854500 or GRMZM2G036411 or GRMZM5G854500 or GRMZM2G060481 or GRMZM5G854500 or GRMZM2G393897 or GRMZM5G854500 or GRMZM2G108894 or GRMZM5G854500 or GRMZM2G072205 or GRMZM5G854500 or GRMZM2G135498 or GRMZM5G854500 or GRMZM2G168304 or GRMZM5G854500 or GRMZM2G160417 or GRMZM5G854500 or GRMZM2G156620 or GRMZM5G854500 or GRMZM2G477683 or GRMZM5G854500 or GRMZM2G007757 or GRMZM5G854500 or GRMZM2G569948 or GRMZM5G854500 or GRMZM5G894016 or GRMZM5G854500 or GRMZM2G003501 or GRMZM5G854500 or GRMZM2G062718 or GRMZM5G854500 or GRMZM2G409312 or GRMZM5G854500 or GRMZM2G022563 or GRMZM5G854500 or GRMZM2G124335 or GRMZM5G854500 or GRMZM2G445602 or GRMZM5G854500 or GRMZM2G164974 or GRMZM5G854500 or GRMZM2G149636 or GRMZM5G854500 or GRMZM2G003138 or GRMZM5G854500 or GRMZM2G063024 or GRMZM5G854500 or GRMZM2G380650 or GRMZM5G854500 or GRMZM2G167438 or GRMZM2G151476 or GRMZM2G152105 or GRMZM2G151476 or GRMZM2G104626 or GRMZM2G151476 or AC233893.1_FGP003 or GRMZM2G151476 or GRMZM2G036411 or GRMZM2G151476 or GRMZM2G060481 or GRMZM2G151476 or GRMZM2G393897 or GRMZM2G151476 or GRMZM2G108894 or GRMZM2G151476 or GRMZM2G072205 or GRMZM2G151476 or GRMZM2G135498 or GRMZM2G151476 or GRMZM2G168304 or GRMZM2G151476 or GRMZM2G160417 or GRMZM2G151476 or GRMZM2G156620 or GRMZM2G151476 or GRMZM2G477683 or GRMZM2G151476 or GRMZM2G007757 or GRMZM2G151476 or GRMZM2G569948 or GRMZM2G151476 or GRMZM5G894016 or GRMZM2G151476 or GRMZM2G003501 or GRMZM2G151476 or GRMZM2G062718 or GRMZM2G151476 or GRMZM2G409312 or GRMZM2G151476 or GRMZM2G022563 or GRMZM2G151476 or GRMZM2G124335 or GRMZM2G151476 or GRMZM2G445602 or GRMZM2G151476 or GRMZM2G164974 or GRMZM2G151476 or GRMZM2G149636 or GRMZM2G151476 or GRMZM2G003138 or GRMZM2G151476 or GRMZM2G063024 or GRMZM2G151476 or GRMZM2G380650 or GRMZM2G151476 or GRMZM2G167438 or GRMZM2G152105 or GRMZM2G104626 or GRMZM2G152105 or AC233893.1_FGP003 or GRMZM2G152105 or GRMZM2G036411 or GRMZM2G152105 or GRMZM2G060481 or GRMZM2G152105 or GRMZM2G393897 or GRMZM2G152105 or GRMZM2G108894 or GRMZM2G152105 or GRMZM2G072205 or GRMZM2G152105 or GRMZM2G135498 or GRMZM2G152105 or GRMZM2G168304 or GRMZM2G152105 or GRMZM2G160417 or GRMZM2G152105 or GRMZM2G156620 or GRMZM2G152105 or GRMZM2G477683 or GRMZM2G152105 or GRMZM2G007757 or GRMZM2G152105 or GRMZM2G569948 or GRMZM2G152105 or GRMZM5G894016 or GRMZM2G152105 or GRMZM2G003501 or GRMZM2G152105 or GRMZM2G062718 or GRMZM2G152105 or GRMZM2G409312 or GRMZM2G152105 or GRMZM2G022563 or GRMZM2G152105 or GRMZM2G124335 or GRMZM2G152105 or GRMZM2G445602 or GRMZM2G152105 or GRMZM2G164974 or GRMZM2G152105 or GRMZM2G149636 or GRMZM2G152105 or GRMZM2G003138 or GRMZM2G152105 or GRMZM2G063024 or GRMZM2G152105 or GRMZM2G380650 or GRMZM2G152105 or GRMZM2G167438 or GRMZM2G104626 or AC233893.1_FGP003 or GRMZM2G104626 or GRMZM2G036411 or GRMZM2G104626 or GRMZM2G060481 or GRMZM2G104626 or GRMZM2G393897 or GRMZM2G104626 or GRMZM2G108894 or GRMZM2G104626 or GRMZM2G072205 or GRMZM2G104626 or GRMZM2G135498 or GRMZM2G104626 or GRMZM2G168304 or GRMZM2G104626 or GRMZM2G160417 or GRMZM2G104626 or GRMZM2G156620 or GRMZM2G104626 or GRMZM2G477683 or GRMZM2G104626 or GRMZM2G007757 or GRMZM2G104626 or GRMZM2G569948 or GRMZM2G104626 or GRMZM5G894016 or GRMZM2G104626 or GRMZM2G003501 or GRMZM2G104626 or GRMZM2G062718 or GRMZM2G104626 or GRMZM2G409312 or GRMZM2G104626 or GRMZM2G022563 or GRMZM2G104626 or GRMZM2G124335 or GRMZM2G104626 or GRMZM2G445602 or GRMZM2G104626 or GRMZM2G164974 or GRMZM2G104626 or GRMZM2G149636 or GRMZM2G104626 or GRMZM2G003138 or GRMZM2G104626 or GRMZM2G063024 or GRMZM2G104626 or GRMZM2G380650 or GRMZM2G104626 or GRMZM2G167438 or AC233893.1_FGP003 or GRMZM2G036411 or AC233893.1_FGP003 or GRMZM2G060481 or AC233893.1_FGP003 or GRMZM2G393897 or AC233893.1_FGP003 or GRMZM2G108894 or AC233893.1_FGP003 or GRMZM2G072205 or AC233893.1_FGP003 or GRMZM2G135498 or AC233893.1_FGP003 or GRMZM2G168304 or AC233893.1_FGP003 or GRMZM2G160417 or AC233893.1_FGP003 or GRMZM2G156620 or AC233893.1_FGP003 or GRMZM2G477683 or AC233893.1_FGP003 or GRMZM2G007757 or AC233893.1_FGP003 or GRMZM2G569948 or AC233893.1_FGP003 or GRMZM5G894016 or AC233893.1_FGP003 or GRMZM2G003501 or AC233893.1_FGP003 or GRMZM2G062718 or AC233893.1_FGP003 or GRMZM2G409312 or AC233893.1_FGP003 or GRMZM2G022563 or AC233893.1_FGP003 or GRMZM2G124335 or AC233893.1_FGP003 or GRMZM2G445602 or AC233893.1_FGP003 or GRMZM2G164974 or AC233893.1_FGP003 or GRMZM2G149636 or AC233893.1_FGP003 or GRMZM2G003138 or AC233893.1_FGP003 or GRMZM2G063024 or AC233893.1_FGP003 or GRMZM2G380650 or AC233893.1_FGP003 or GRMZM2G167438 or GRMZM2G036411 or GRMZM2G060481 or GRMZM2G036411 or GRMZM2G393897 or GRMZM2G036411 or GRMZM2G108894 or GRMZM2G036411 or GRMZM2G072205 or GRMZM2G036411 or GRMZM2G135498 or GRMZM2G036411 or GRMZM2G168304 or GRMZM2G036411 or GRMZM2G160417 or GRMZM2G036411 or GRMZM2G156620 or GRMZM2G036411 or GRMZM2G477683 or GRMZM2G036411 or GRMZM2G007757 or GRMZM2G036411 or GRMZM2G569948 or GRMZM2G036411 or GRMZM5G894016 or GRMZM2G036411 or GRMZM2G003501 or GRMZM2G036411 or GRMZM2G062718 or GRMZM2G036411 or GRMZM2G409312 or GRMZM2G036411 or GRMZM2G022563 or GRMZM2G036411 or GRMZM2G124335 or GRMZM2G036411 or GRMZM2G445602 or GRMZM2G036411 or GRMZM2G164974 or GRMZM2G036411 or GRMZM2G149636 or GRMZM2G036411 or GRMZM2G003138 or GRMZM2G036411 or GRMZM2G063024 or GRMZM2G036411 or GRMZM2G380650 or GRMZM2G036411 or GRMZM2G167438 or GRMZM2G060481 or GRMZM2G393897 or GRMZM2G060481 or GRMZM2G108894 or GRMZM2G060481 or GRMZM2G072205 or GRMZM2G060481 or GRMZM2G135498 or GRMZM2G060481 or GRMZM2G168304 or GRMZM2G060481 or GRMZM2G160417 or GRMZM2G060481 or GRMZM2G156620 or GRMZM2G060481 or GRMZM2G477683 or GRMZM2G060481 or GRMZM2G007757 or GRMZM2G060481 or GRMZM2G569948 or GRMZM2G060481 or GRMZM5G894016 or GRMZM2G060481 or GRMZM2G003501 or GRMZM2G060481 or GRMZM2G062718 or GRMZM2G060481 or GRMZM2G409312 or GRMZM2G060481 or GRMZM2G022563 or GRMZM2G060481 or GRMZM2G124335 or GRMZM2G060481 or GRMZM2G445602 or GRMZM2G060481 or GRMZM2G164974 or GRMZM2G060481 or GRMZM2G149636 or GRMZM2G060481 or GRMZM2G003138 or GRMZM2G060481 or GRMZM2G063024 or GRMZM2G060481 or GRMZM2G380650 or GRMZM2G060481 or GRMZM2G167438 or GRMZM2G393897 or GRMZM2G108894 or GRMZM2G393897 or GRMZM2G072205 or GRMZM2G393897 or GRMZM2G135498 or GRMZM2G393897 or GRMZM2G168304 or GRMZM2G393897 or GRMZM2G160417 or GRMZM2G393897 or GRMZM2G156620 or GRMZM2G393897 or GRMZM2G477683 or GRMZM2G393897 or GRMZM2G007757 or GRMZM2G393897 or GRMZM2G569948 or GRMZM2G393897 or GRMZM5G894016 or GRMZM2G393897 or GRMZM2G003501 or GRMZM2G393897 or GRMZM2G062718 or GRMZM2G393897 or GRMZM2G409312 or GRMZM2G393897 or GRMZM2G022563 or GRMZM2G393897 or GRMZM2G124335 or GRMZM2G393897 or GRMZM2G445602 or GRMZM2G393897 or GRMZM2G164974 or GRMZM2G393897 or GRMZM2G149636 or GRMZM2G393897 or GRMZM2G003138 or GRMZM2G393897 or GRMZM2G063024 or GRMZM2G393897 or GRMZM2G380650 or GRMZM2G393897 or GRMZM2G167438 or GRMZM2G108894 or GRMZM2G072205 or GRMZM2G108894 or GRMZM2G135498 or GRMZM2G108894 or GRMZM2G168304 or GRMZM2G108894 or GRMZM2G160417 or GRMZM2G108894 or GRMZM2G156620 or GRMZM2G108894 or GRMZM2G477683 or GRMZM2G108894 or GRMZM2G007757 or GRMZM2G108894 or GRMZM2G569948 or GRMZM2G108894 or GRMZM5G894016 or GRMZM2G108894 or GRMZM2G003501 or GRMZM2G108894 or GRMZM2G062718 or GRMZM2G108894 or GRMZM2G409312 or GRMZM2G108894 or GRMZM2G022563 or GRMZM2G108894 or GRMZM2G124335 or GRMZM2G108894 or GRMZM2G445602 or GRMZM2G108894 or GRMZM2G164974 or GRMZM2G108894 or GRMZM2G149636 or GRMZM2G108894 or GRMZM2G003138 or GRMZM2G108894 or GRMZM2G063024 or GRMZM2G108894 or GRMZM2G380650 or GRMZM2G108894 or GRMZM2G167438 or GRMZM2G072205 or GRMZM2G135498 or GRMZM2G072205 or GRMZM2G168304 or GRMZM2G072205 or GRMZM2G160417 or GRMZM2G072205 or GRMZM2G156620 or GRMZM2G072205 or GRMZM2G477683 or GRMZM2G072205 or GRMZM2G007757 or GRMZM2G072205 or GRMZM2G569948 or GRMZM2G072205 or GRMZM5G894016 or GRMZM2G072205 or GRMZM2G003501 or GRMZM2G072205 or GRMZM2G062718 or GRMZM2G072205 or GRMZM2G409312 or GRMZM2G072205 or GRMZM2G022563 or GRMZM2G072205 or GRMZM2G124335 or GRMZM2G072205 or GRMZM2G445602 or GRMZM2G072205 or GRMZM2G164974 or GRMZM2G072205 or GRMZM2G149636 or GRMZM2G072205 or GRMZM2G003138 or GRMZM2G072205 or GRMZM2G063024 or GRMZM2G072205 or GRMZM2G380650 or GRMZM2G072205 or GRMZM2G167438 or GRMZM2G135498 or GRMZM2G168304 or GRMZM2G135498 or GRMZM2G160417 or GRMZM2G135498 or GRMZM2G156620 or GRMZM2G135498 or GRMZM2G477683 or GRMZM2G135498 or GRMZM2G007757 or GRMZM2G135498 or GRMZM2G569948 or GRMZM2G135498 or GRMZM5G894016 or GRMZM2G135498 or GRMZM2G003501 or GRMZM2G135498 or GRMZM2G062718 or GRMZM2G135498 or GRMZM2G409312 or GRMZM2G135498 or GRMZM2G022563 or GRMZM2G135498 or GRMZM2G124335 or GRMZM2G135498 or GRMZM2G445602 or GRMZM2G135498 or GRMZM2G164974 or GRMZM2G135498 or GRMZM2G149636 or GRMZM2G135498 or GRMZM2G003138 or GRMZM2G135498 or GRMZM2G063024 or GRMZM2G135498 or GRMZM2G380650 or GRMZM2G135498 or GRMZM2G167438 or GRMZM2G168304 or GRMZM2G160417 or GRMZM2G168304 or GRMZM2G156620 or GRMZM2G168304 or GRMZM2G477683 or GRMZM2G168304 or GRMZM2G007757 or GRMZM2G168304 or GRMZM2G569948 or GRMZM2G168304 or GRMZM5G894016 or GRMZM2G168304 or GRMZM2G003501 or GRMZM2G168304 or GRMZM2G062718 or GRMZM2G168304 or GRMZM2G409312 or GRMZM2G168304 or GRMZM2G022563 or GRMZM2G168304 or GRMZM2G124335 or GRMZM2G168304 or GRMZM2G445602 or GRMZM2G168304 or GRMZM2G164974 or GRMZM2G168304 or GRMZM2G149636 or GRMZM2G168304 or GRMZM2G003138 or GRMZM2G168304 or GRMZM2G063024 or GRMZM2G168304 or GRMZM2G380650 or GRMZM2G168304 or GRMZM2G167438 or GRMZM2G160417 or GRMZM2G156620 or GRMZM2G160417 or GRMZM2G477683 or GRMZM2G160417 or GRMZM2G007757 or GRMZM2G160417 or GRMZM2G569948 or GRMZM2G160417 or GRMZM5G894016 or GRMZM2G160417 or GRMZM2G003501 or GRMZM2G160417 or GRMZM2G062718 or GRMZM2G160417 or GRMZM2G409312 or GRMZM2G160417 or GRMZM2G022563 or GRMZM2G160417 or GRMZM2G124335 or GRMZM2G160417 or GRMZM2G445602 or GRMZM2G160417 or GRMZM2G164974 or GRMZM2G160417 or GRMZM2G149636 or GRMZM2G160417 or GRMZM2G003138 or GRMZM2G160417 or GRMZM2G063024 or GRMZM2G160417 or GRMZM2G380650 or GRMZM2G160417 or GRMZM2G167438 or GRMZM2G156620 or GRMZM2G477683 or GRMZM2G156620 or GRMZM2G007757 or GRMZM2G156620 or GRMZM2G569948 or GRMZM2G156620 or GRMZM5G894016 or GRMZM2G156620 or GRMZM2G003501 or GRMZM2G156620 or GRMZM2G062718 or GRMZM2G156620 or GRMZM2G409312 or GRMZM2G156620 or GRMZM2G022563 or GRMZM2G156620 or GRMZM2G124335 or GRMZM2G156620 or GRMZM2G445602 or GRMZM2G156620 or GRMZM2G164974 or GRMZM2G156620 or GRMZM2G149636 or GRMZM2G156620 or GRMZM2G003138 or GRMZM2G156620 or GRMZM2G063024 or GRMZM2G156620 or GRMZM2G380650 or GRMZM2G156620 or GRMZM2G167438 or GRMZM2G477683 or GRMZM2G007757 or GRMZM2G477683 or GRMZM2G569948 or GRMZM2G477683 or GRMZM5G894016 or GRMZM2G477683 or GRMZM2G003501 or GRMZM2G477683 or GRMZM2G062718 or GRMZM2G477683 or GRMZM2G409312 or GRMZM2G477683 or GRMZM2G022563 or GRMZM2G477683 or GRMZM2G124335 or GRMZM2G477683 or GRMZM2G445602 or GRMZM2G477683 or GRMZM2G164974 or GRMZM2G477683 or GRMZM2G149636 or GRMZM2G477683 or GRMZM2G003138 or GRMZM2G477683 or GRMZM2G063024 or GRMZM2G477683 or GRMZM2G380650 or GRMZM2G477683 or GRMZM2G167438 or GRMZM2G007757 or GRMZM2G569948 or GRMZM2G007757 or GRMZM5G894016 or GRMZM2G007757 or GRMZM2G003501 or GRMZM2G007757 or GRMZM2G062718 or GRMZM2G007757 or GRMZM2G409312 or GRMZM2G007757 or GRMZM2G022563 or GRMZM2G007757 or GRMZM2G124335 or GRMZM2G007757 or GRMZM2G445602 or GRMZM2G007757 or GRMZM2G164974 or GRMZM2G007757 or GRMZM2G149636 or GRMZM2G007757 or GRMZM2G003138 or GRMZM2G007757 or GRMZM2G063024 or GRMZM2G007757 or GRMZM2G380650 or GRMZM2G007757 or GRMZM2G167438 or GRMZM2G569948 or GRMZM5G894016 or GRMZM2G569948 or GRMZM2G003501 or GRMZM2G569948 or GRMZM2G062718 or GRMZM2G569948 or GRMZM2G409312 or GRMZM2G569948 or GRMZM2G022563 or GRMZM2G569948 or GRMZM2G124335 or GRMZM2G569948 or GRMZM2G445602 or GRMZM2G569948 or GRMZM2G164974 or GRMZM2G569948 or GRMZM2G149636 or GRMZM2G569948 or GRMZM2G003138 or GRMZM2G569948 or GRMZM2G063024 or GRMZM2G569948 or GRMZM2G380650 or GRMZM2G569948 or GRMZM2G167438 or GRMZM5G894016 or GRMZM2G003501 or GRMZM5G894016 or GRMZM2G062718 or GRMZM5G894016 or GRMZM2G409312 or GRMZM5G894016 or GRMZM2G022563 or GRMZM5G894016 or GRMZM2G124335 or GRMZM5G894016 or GRMZM2G445602 or GRMZM5G894016 or GRMZM2G164974 or GRMZM5G894016 or GRMZM2G149636 or GRMZM5G894016 or GRMZM2G003138 or GRMZM5G894016 or GRMZM2G063024 or GRMZM5G894016 or GRMZM2G380650 or GRMZM5G894016 or GRMZM2G167438 or GRMZM2G003501 or GRMZM2G062718 or GRMZM2G003501 or GRMZM2G409312 or GRMZM2G003501 or GRMZM2G022563 or GRMZM2G003501 or GRMZM2G124335 or GRMZM2G003501 or GRMZM2G445602 or GRMZM2G003501 or GRMZM2G164974 or GRMZM2G003501 or GRMZM2G149636 or GRMZM2G003501 or GRMZM2G003138 or GRMZM2G003501 or GRMZM2G063024 or GRMZM2G003501 or GRMZM2G380650 or GRMZM2G003501 or GRMZM2G167438 or GRMZM2G062718 or GRMZM2G409312 or GRMZM2G062718 or GRMZM2G022563 or GRMZM2G062718 or GRMZM2G124335 or GRMZM2G062718 or GRMZM2G445602 or GRMZM2G062718 or GRMZM2G164974 or GRMZM2G062718 or GRMZM2G149636 or GRMZM2G062718 or GRMZM2G003138 or GRMZM2G062718 or GRMZM2G063024 or GRMZM2G062718 or GRMZM2G380650 or GRMZM2G062718 or GRMZM2G167438 or GRMZM2G409312 or GRMZM2G022563 or GRMZM2G409312 or GRMZM2G124335 or GRMZM2G409312 or GRMZM2G445602 or GRMZM2G409312 or GRMZM2G164974 or GRMZM2G409312 or GRMZM2G149636 or GRMZM2G409312 or GRMZM2G003138 or GRMZM2G409312 or GRMZM2G063024 or GRMZM2G409312 or GRMZM2G380650 or GRMZM2G409312 or GRMZM2G167438 or GRMZM2G022563 or GRMZM2G124335 or GRMZM2G022563 or GRMZM2G445602 or GRMZM2G022563 or GRMZM2G164974 or GRMZM2G022563 or GRMZM2G149636 or GRMZM2G022563 or GRMZM2G003138 or GRMZM2G022563 or GRMZM2G063024 or GRMZM2G022563 or GRMZM2G380650 or GRMZM2G022563 or GRMZM2G167438 or GRMZM2G124335 or GRMZM2G445602 or GRMZM2G124335 or GRMZM2G164974 or GRMZM2G124335 or GRMZM2G149636 or GRMZM2G124335 or GRMZM2G003138 or GRMZM2G124335 or GRMZM2G063024 or GRMZM2G124335 or GRMZM2G380650 or GRMZM2G124335 or GRMZM2G167438 or GRMZM2G445602 or GRMZM2G164974 or GRMZM2G445602 or GRMZM2G149636 or GRMZM2G445602 or GRMZM2G003138 or GRMZM2G445602 or GRMZM2G063024 or GRMZM2G445602 or GRMZM2G380650 or GRMZM2G445602 or GRMZM2G167438 or GRMZM2G164974 or GRMZM2G149636 or GRMZM2G164974 or GRMZM2G003138 or GRMZM2G164974 or GRMZM2G063024 or GRMZM2G164974 or GRMZM2G380650 or GRMZM2G164974 or GRMZM2G167438 or GRMZM2G149636 or GRMZM2G003138 or GRMZM2G149636 or GRMZM2G063024 or GRMZM2G149636 or GRMZM2G380650 or GRMZM2G149636 or GRMZM2G167438 or GRMZM2G003138 or GRMZM2G063024 or GRMZM2G003138 or GRMZM2G380650 or GRMZM2G003138 or GRMZM2G167438 or GRMZM2G063024 or GRMZM2G380650 or GRMZM2G063024 or GRMZM2G167438 or GRMZM2G380650 or GRMZM2G167438